Lactobacillus rhamnosus ATCC 8530 (Tjmoutinho/Lactobacillus): Carbon fixation in photosynthetic organisms
Organism: Lacticaseibacillus rhamnosus ATCC 8530
3 reactions and 6 genes.
The model file names no subsystems; reactions are grouped by the subsystem or pathway that their identifiers have in BiGG, VMH, KEGG or MetaCyc, so a group may be only a fragment of its pathway.

1. Sedoheptulose 1,7-bisphosphate D-glyceraldehyde-3-phosphate-lyase (rxn01334_c), EC 4.1.2.-, 4.1.2.13
   Sedoheptulose 1,7-bisphosphate <=> Glycerone-phosphate + D-Erythrose4-phosphate  (cytosol)
   Genes: 1088720_._3_._peg_._186 or 1088720_._3_._peg_._412 or 1088720_._3_._peg_._449 or 1088720_._3_._peg_._519

2. Sedoheptulose 1,7-bisphosphate 1-phosphohydrolase (rxn01345_c), EC 3.1.3.11, 3.1.3.37
   H2O + Sedoheptulose 1,7-bisphosphate => Phosphate + Sedoheptulose7-phosphate  (cytosol)
   Genes: 1088720_._3_._peg_._1155

3. D-fructose-6-phosphate D-erythrose-4-phosphate-lyase (adding phosphate; acetyl-phosphate-forming) (rxn00548_c), EC 4.1.2.22
   Phosphate + D-fructose-6-phosphate => H2O + Acetylphosphate + D-Erythrose4-phosphate  (cytosol)
   Genes: 1088720_._3_._peg_._199